# Aminoacyl-tRNA biosynthesis - Alteromonas macleodii ATCC 27126
KEGG pathway amac00970
Organism: Alteromonas macleodii ATCC 27126 (Prokaryotes > Bacteria > other Gammaproteobacteria > Alteromonas)
Derived from the reference map by orthology, which does not show that the pathway is active here.
Class: Genetic Information Processing > Translation

## Reactions
L-Tyrosine => L-Tyrosyl-tRNA(Tyr). ATP + L-Tyrosine + tRNA(Tyr) <=> AMP + Diphosphate + L-Tyrosyl-tRNA(Tyr) (R02918, EC 6.1.1.1). Catalysed by tyrosyl-tRNA synthetase: MASE_14905.
L-Alanine => L-Alanyl-tRNA. ATP + L-Alanine + tRNA(Ala) <=> AMP + Diphosphate + L-Alanyl-tRNA (R03038, EC 6.1.1.7). Catalysed by alanyl-tRNA synthetase: alaS (MASE_05060).
L-Arginine => L-Arginyl-tRNA(Arg). ATP + L-Arginine + tRNA(Arg) <=> AMP + Diphosphate + L-Arginyl-tRNA(Arg) (R03646, EC 6.1.1.19). Catalysed by arginyl-tRNA synthetase: argS (MASE_05360).
L-Asparagine => L-Asparaginyl-tRNA(Asn). ATP + L-Asparagine + tRNA(Asn) <=> AMP + Diphosphate + L-Asparaginyl-tRNA(Asn) (R03648, EC 6.1.1.22). Catalysed by asparaginyl-tRNA synthetase: asnC (MASE_06235).
L-Cysteine => L-Cysteinyl-tRNA(Cys). ATP + L-Cysteine + tRNA(Cys) <=> AMP + Diphosphate + L-Cysteinyl-tRNA(Cys) (R03650, EC 6.1.1.16). Catalysed by cysteinyl-tRNA synthetase: cysS (MASE_11550).
L-Glutamine => Glutaminyl-tRNA. ATP + L-Glutamine + tRNA(Gln) <=> AMP + Diphosphate + Glutaminyl-tRNA (R03652, EC 6.1.1.18). Catalysed by glutaminyl-tRNA synthetase: MASE_09185.
Glycine => Glycyl-tRNA(Gly). ATP + Glycine + tRNA(Gly) <=> AMP + Diphosphate + Glycyl-tRNA(Gly) (R03654, EC 6.1.1.14). Catalysed by glycyl-tRNA synthetase alpha chain: glyQ (MASE_00045); glycyl-tRNA synthetase beta chain: glyS (MASE_00040).
L-Histidine => L-Histidyl-tRNA(His). ATP + L-Histidine + tRNA(His) <=> AMP + Diphosphate + L-Histidyl-tRNA(His) (R03655, EC 6.1.1.21). Catalysed by histidyl-tRNA synthetase: hisS (MASE_12820).
L-Isoleucine => L-Isoleucyl-tRNA(Ile). ATP + L-Isoleucine + tRNA(Ile) <=> AMP + Diphosphate + L-Isoleucyl-tRNA(Ile) (R03656, EC 6.1.1.5). Catalysed by isoleucyl-tRNA synthetase: MASE_12635.
L-Leucine => L-Leucyl-tRNA. ATP + L-Leucine + tRNA(Leu) <=> AMP + Diphosphate + L-Leucyl-tRNA (R03657, EC 6.1.1.4). Catalysed by leucyl-tRNA synthetase: leuS (MASE_08640).
L-Lysine => L-Lysyl-tRNA. ATP + L-Lysine + tRNA(Lys) <=> AMP + Diphosphate + L-Lysyl-tRNA (R03658, EC 6.1.1.6). Catalysed by lysyl-tRNA synthetase, class II: lysS (MASE_05465).
L-Methionine => L-Methionyl-tRNA. ATP + L-Methionine + tRNA(Met) <=> AMP + Diphosphate + L-Methionyl-tRNA (R03659, EC 6.1.1.10). Catalysed by methionyl-tRNA synthetase: metG (MASE_11500).
L-Methionyl-tRNA + 10-Formyltetrahydrofolate <=> Tetrahydrofolate + N-Formylmethionyl-tRNA (R03940, EC 2.1.2.9). Catalysed by methionyl-tRNA formyltransferase: fmt (MASE_00105).
L-Phenylalanine => L-Phenylalanyl-tRNA(Phe). ATP + L-Phenylalanine + tRNA(Phe) <=> AMP + Diphosphate + L-Phenylalanyl-tRNA(Phe) (R03660, EC 6.1.1.20). Catalysed by phenylalanyl-tRNA synthetase alpha chain: MASE_07470; phenylalanyl-tRNA synthetase beta chain: pheT (MASE_07475).
L-Proline => L-Prolyl-tRNA(Pro). ATP + L-Proline + tRNA(Pro) <=> AMP + Diphosphate + L-Prolyl-tRNA(Pro) (R03661, EC 6.1.1.15). Catalysed by prolyl-tRNA synthetase: MASE_12750.
L-Serine => L-Seryl-tRNA(Ser). ATP + L-Serine + tRNA(Ser) <=> AMP + Diphosphate + L-Seryl-tRNA(Ser) (R03662, EC 6.1.1.11). Catalysed by seryl-tRNA synthetase: MASE_10035.
L-Threonine => L-Threonyl-tRNA(Thr). ATP + L-Threonine + tRNA(Thr) <=> AMP + Diphosphate + L-Threonyl-tRNA(Thr) (R03663, EC 6.1.1.3). Catalysed by threonyl-tRNA synthetase: thrS (MASE_07310).
L-Tryptophan => L-Tryptophanyl-tRNA(Trp). ATP + L-Tryptophan + tRNA(Trp) <=> AMP + Diphosphate + L-Tryptophanyl-tRNA(Trp) (R03664, EC 6.1.1.2). Catalysed by tryptophanyl-tRNA synthetase: MASE_01665.
L-Valine => L-Valyl-tRNA(Val). ATP + L-Valine + tRNA(Val) <=> AMP + Diphosphate + L-Valyl-tRNA(Val) (R03665, EC 6.1.1.9). Catalysed by valyl-tRNA synthetase: valS (MASE_15115).
L-Aspartate => L-Aspartyl-tRNA(Asp). tRNA(Asp) + L-Aspartate + ATP <=> L-Aspartyl-tRNA(Asp) + Diphosphate + AMP (R05577, EC 6.1.1.12). Catalysed by aspartyl-tRNA synthetase: aspS (MASE_06050).
L-Glutamate => L-Glutamyl-tRNA(Glu). tRNA(Glu) + L-Glutamate + ATP <=> L-Glutamyl-tRNA(Glu) + Diphosphate + AMP (R05578, EC 6.1.1.17). Catalysed by glutamyl-tRNA synthetase: gltX (MASE_06370).
L-Serine => L-Seryl-tRNA(Sec). ATP + L-Serine + tRNA(Sec) <=> AMP + Diphosphate + L-Seryl-tRNA(Sec) (R08218, EC 6.1.1.11). Catalysed by seryl-tRNA synthetase: MASE_10035.

## Other genes on the map
MASE_t19874: tRNA-Ala [K14218]
MASE_t19928: tRNA-Ala [K14218]
MASE_t19938: tRNA-Ala [K14218]
MASE_t19944: tRNA-Ala [K14218]
MASE_t19842: tRNA-Arg [K14219]
MASE_t19854: tRNA-Arg [K14219]
MASE_t19858: tRNA-Arg [K14219]
MASE_t19860: tRNA-Arg [K14219]
MASE_t19918: tRNA-Arg [K14219]
MASE_t19864: tRNA-Asn [K14220]
MASE_t19892: tRNA-Asp [K14221]
MASE_t19894: tRNA-Asp [K14221]
MASE_t19896: tRNA-Asp [K14221]
MASE_t19898: tRNA-Asp [K14221]
MASE_t19908: tRNA-Cys [K14222]
MASE_t19880: tRNA-Gln [K14223]
MASE_t19884: tRNA-Gln [K14223]
MASE_t19888: tRNA-Gln [K14223]
MASE_t19876: tRNA-Glu [K14224]
MASE_t19878: tRNA-Glu [K14224]
MASE_t19846: tRNA-Gly [K14225]
MASE_t19848: tRNA-Gly [K14225]
MASE_t19910: tRNA-Gly [K14225]
MASE_t19932: tRNA-Gly [K14225]
MASE_t19922: tRNA-His [K14226]
MASE_t19926: tRNA-Ile [K14227]
MASE_t19940: tRNA-Ile [K14227]
MASE_t19942: tRNA-Ile [K14227]
MASE_t19882: tRNA-Leu [K14228]
MASE_t19904: tRNA-Leu [K14228]
MASE_t19906: tRNA-Leu [K14228]
MASE_t19924: tRNA-Leu [K14228]
MASE_t19866: tRNA-Lys [K14229]
MASE_t19868: tRNA-Lys [K14229]
MASE_t19852: tRNA-Met [K14230]
MASE_t19886: tRNA-Met [K14230]
MASE_t19900: tRNA-Met [K14230]
MASE_t19902: tRNA-Met [K14230]
MASE_t19844: tRNA-Phe [K14231]
MASE_t19914: tRNA-Pro [K14232]
MASE_t19920: tRNA-Pro [K14232]
MASE_t19856: tRNA-Ser [K14233]
MASE_t19870: tRNA-Ser [K14233]
MASE_t19912: tRNA-Ser [K14233]
MASE_t19850: tRNA-Thr [K14234]
MASE_t19930: tRNA-Thr [K14234]
MASE_t19936: tRNA-Thr [K14234]
MASE_t19862: tRNA-Trp [K14235]
MASE_t19946: tRNA-Trp [K14235]
MASE_t19934: tRNA-Tyr [K14236]
MASE_t19890: tRNA-Val [K14237]
